Glycerophospholipid metabolism in Bacillus subtilis subsp. subtilis str. RO-NN-1
Subsystem of Path2Models BMID000000141547, a genome-scale metabolic model of Bacillus subtilis subsp. subtilis str. RO-NN-1. It holds 22 reactions and 19 genes.
The model assigns no subsystems; reactions are grouped by the KEGG pathway of their KEGG reaction, so a group may be only a fragment of its pathway. Arrows are two-way because the pipeline did not curate directions.

1. CDP-diacylglycerol:L-serine 3-phosphatidyltransferase (MNXR58187_i), EC 2.7.8.8
   H(+) + CMP + 3-sn-phosphatidyl-L-serine <-> a CDP-diacylglycerol + L-serine  (intracellular)
   Genes: I33_0266

2. CTP:phosphatidate cytidyltransferase (MNXR5890_i), EC 2.7.7.41
   H(+) + diphosphate(3-) + a CDP-diacylglycerol <-> H(+) + a 1,2-diacylglycerol-3-phosphate + CTP(3-)  (intracellular)
   Genes: I33_1841

3. acyl-CoA:1-acyl-sn-glycerol-3-phosphate 2-O-acyltransferase (MNXR7806_i), EC 2.3.1.51
   a 1,2-diacylglycerol-3-phosphate + CoA <-> 1-acyl-sn-glycerol 3-phosphate + acyl-CoA  (intracellular)
   Genes: I33_1082

4. acyl-CoA:sn-glycerol-3-phosphate 1-O-acyltransferase (MNXR6027_i), EC 2.3.1.15
   CoA + 1-acyl-sn-glycerol 3-phosphate <-> acyl-CoA + sn-glycerol 3-phosphate(2-)  (intracellular)
   Genes: I33_1775 or I33_2020

5. sn-Glycero-3-phosphoethanolamine glycerophosphohydrolase (MNXR2803_i), EC 3.1.4.2, 3.1.4.46
   H2O + sn-glycero-3-phosphoethanolamine zwitterion <-> H(+) + ethanolamine + sn-glycerol 3-phosphate(2-)  (intracellular)
   Genes: I33_0251 or I33_1090 or I33_1942 or I33_2496

6. L-1-phosphatidylethanolamine:L-serine phosphatidyltransferase (MNXR57369_i), EC 2.7.8.29
   ethanolamine + 3-sn-phosphatidyl-L-serine <-> sn-glycero-3-phosphoethanolamine zwitterion + L-serine  (intracellular)
   Genes: I33_0268

7. 1-Acyl-sn-glycero-3-phosphoethanolamine aldehydohydrolase (MNXR56242_i), EC 3.1.1.5
   H2O + 1-acyl-sn-glycero-3-phosphoethanolamine <-> H(+) + sn-glycero-3-phosphoethanolamine zwitterion + fatty acid anion  (intracellular)
   Genes: I33_3108

8. L-2-Lysophosphatidylethanolamine aldehydohydrolase (MNXR5602_i), EC 3.1.1.5
   H2O + 2-acyl-sn-glycero-3-phosphoethanolamine <-> sn-glycero-3-phosphoethanolamine zwitterion + fatty acid anion  (intracellular)
   Genes: I33_3108

9. R02744 (MNXR56382_i), EC 3.1.1.5
   H2O + 2-acylglycerophosphocholine <-> H(+) + L-alpha-glycerophosphocholine + fatty acid anion  (intracellular)
   Genes: I33_3108

10. 1-Acyl-sn-glycero-3-phosphocholine acylhydrolase (MNXR54747_i), EC 3.1.1.4, 3.1.1.5
   H2O + 1-acylglycerophosphocholine <-> L-alpha-glycerophosphocholine + fatty acid anion  (intracellular)
   Genes: I33_3108

11. sn-Glycero-3-phosphocholine glycerophosphohydrolase (MNXR2802_i), EC 3.1.4.2, 3.1.4.46
   H2O + L-alpha-glycerophosphocholine <-> H(+) + sn-glycerol 3-phosphate(2-) + choline  (intracellular)
   Genes: I33_0251 or I33_1090 or I33_1942 or I33_2496

12. sn-Glycerol-3-phosphate:NAD+ 2-oxidoreductase (MNXR2438_i), EC 1.1.1.261, 1.1.1.8, 1.1.1.94
   H(+) + NADH(2-) + glycerone phosphate <-> sn-glycerol 3-phosphate(2-) + NAD(+)  (intracellular)
   Genes: I33_2343

13. sn-Glycerol-3-phosphate:NADP+ 2-oxidoreductase (MNXR2439_i), EC 1.1.1.261, 1.1.1.94
   H(+) + NADPH + glycerone phosphate <-> NADP(+) + sn-glycerol 3-phosphate(2-)  (intracellular)
   Genes: I33_2343

14. sn-Glycerol-3-phosphate:(acceptor) 2-oxidoreductase (MNXR55514_i), EC 1.1.5.3, 1.1.99.5
   H(+) + sn-glycerol 3-phosphate(2-) + FAD <-> H(+) + FADH2 + glycerone phosphate  (intracellular)
   Genes: I33_1057

15. CTP:sn-glycerol-3-phosphate cytidylyltransferase (MNXR2434_i), EC 2.7.7.39
   H(+) + diphosphate(3-) + CDP-glycerol(2-) <-> H(+) + CTP(3-) + sn-glycerol 3-phosphate(2-)  (intracellular)
   Genes: I33_3703

16. CTP:1,2-diacyl-sn-glycerol 3-phosphotransferase (MNXR61271_i), EC 2.7.1.174
   H(+) + a 1,2-diacylglycerol-3-phosphate + CDP <-> 1,2-diacyl-sn-glycerol + CTP(3-)  (intracellular)
   Genes: I33_2615

17. ATP:1,2-diacylglycerol 3-phosphotransferase (MNXR1417_i), EC 2.7.1.107
   H(+) + a 1,2-diacylglycerol-3-phosphate + ADP <-> ATP + 1,2-diacyl-sn-glycerol  (intracellular)
   Genes: I33_2615

18. 1,2-diacyl-sn-glycerol 3-phosphate phosphohydrolase (MNXR4097_i), EC 3.1.3.4, 3.1.3.81
   1,2-diacyl-sn-glycerol + phosphate <-> a 1,2-diacylglycerol-3-phosphate + H2O  (intracellular)
   Genes: I33_2615

19. CDP-diacylglycerol:sn-glycerol-3-phosphate 3-phosphatidyltransferase (MNXR1099_i), EC 2.7.8.5
   H(+) + CMP + 3-(3-sn-phosphatidyl)-sn-glycerol 1-phosphate <-> a CDP-diacylglycerol + sn-glycerol 3-phosphate(2-)  (intracellular)
   Genes: I33_1878

20. CDP-diacylglycerol:phosphatidylglycerol 3-phosphatidyltransferase (MNXR59314_i), EC 2.7.8.-, 2.7.8.5
   H(+) + CMP + a cardiolipin <-> a CDP-diacylglycerol + sn-glycerol 3-phosphate(2-)  (intracellular)
   Genes: I33_3795 or I33_3864 or I33_3869

21. R07390 (MNXR56282_i), EC 2.7.8.-
   alditol + a cardiolipin <-> 2 sn-glycerol 3-phosphate(2-)  (intracellular)
   Genes: I33_3795 or I33_3864 or I33_3869

22. Phsophatidyl-L-serine carboxy-lyase (MNXR56304_i), EC 4.1.1.65
   H(+) + 3-sn-phosphatidyl-L-serine <-> CO(2) + sn-glycero-3-phosphoethanolamine zwitterion  (intracellular)
   Genes: I33_0268